Organism: Rattus norvegicus
Category: Metabolic
Propagated by homology from PW022172

## Description
A triglyceride (TG, triacylglycerol, TAG, or triacylglyceride) is an ester derived from glycerol and three fatty acids. Triglycerides are the main constituents of body fat in humans and other animals, as well as vegetable fat. They are also present in the blood to enable the bidirectional transference of adipose fat and blood glucose from the liver, and are a major component of human skin oils. (Wikipedia) De novo biosynthesis of triglycerides is also known as the phosphatidic acid pathway, and it is mainly associated with the liver and adipose tissue. All membrane-localized enzymes are coloured dark green in the image. First, dihydroxyacetone phosphate (or glycerone phosphate) from glycolysis is used by the cytosolic enzyme glycerol-3-phosphate dehydrogenase [NAD(+)] to synthesize sn-glycerol 3-phosphate. Second, the mitochondrial outer membrane enzyme glycerol-3-phosphate acyltransferase esterifies an acyl-group to the sn-1 position of sn-glycerol 3-phosphate to form 1-acyl-sn-glycerol 3-phosphate (lysophosphatidic acid or LPA). The next three steps are localized to the endoplasmic reticulum membrane. The enzyme 1-acyl-sn-glycerol-3-phosphate acyltransferase converts LPA into phosphatidic acid (1,2-diacyl-sn-glycerol 3-phosphate) by esterifying an acyl-group to the sn-2 position of the glycerol backbone. Next, magnesium-dependent phosphatidate phosphatase catalyzes the conversion of phosphatidic acid into diacylglycerol. Last, the enzyme diacylglycerol O-acyltransferase synthesizes triacylglycerol from diacylglycerol and a fatty acyl-CoA.

## Reactions among these elements
1. Dihydroxyacetone phosphate + NADH => Glycerol 3-phosphate + NAD; catalyst: Glycerol-3-phosphate dehydrogenase [NAD(+)], cytoplasmic
2. Palmitoleyl-CoA + Glycerol 3-phosphate => Coenzyme A + LysoPA(16:1(9Z)/0:0); catalyst: Glycerol-3-phosphate acyltransferase (Gpat2), glycerol-3-phosphate acyltransferase
3. LysoPA(16:1(9Z)/0:0) + Tetracosanoyl-CoA   => Coenzyme A + PA(16:1(9Z)/24:0); catalyst: 1-Acyl-sn-glycerol-3-phosphate acyltransferase
4. PA(16:1(9Z)/24:0) + Water => DG(16:1(9Z)/24:0/0:0) + Phosphate; catalyst: Phosphatidate phosphatase
5. DG(16:1(9Z)/24:0/0:0) + Eicosapentaenoyl-CoA => TG(16:1(9Z)/24:0/20:5(5Z,8Z,11Z,14Z,17Z)) + Coenzyme A; catalyst: Diacylglycerol O-acyltransferase

## Proteins
Glycerol-3-phosphate dehydrogenase [NAD(+)], cytoplasmic (Gpd1, Q5I0F4)

## Metabolites
Coenzyme A; DG(16:1(9Z)/24:0/0:0); Dihydroxyacetone phosphate; Eicosapentaenoyl-CoA; Glycerol 3-phosphate; Hydrogen Ion; LysoPA(16:1(9Z)/0:0); NAD; NADH; PA(16:1(9Z)/24:0); Palmitoleyl-CoA; Phosphate; Tetracosanoyl-CoA  ; TG(16:1(9Z)/24:0/20:5(5Z,8Z,11Z,14Z,17Z)); Water

Pathway: De Novo Triacylglycerol Biosynthesis TG(16:1(9Z)/24:0/20:5(5Z,8Z,11Z,14Z,17Z)) (PW172465)